Amino sugar and nucleotide sugar metabolism in Lachnospira pectinoschiza
Subsystem of 28052.0 (lanl/friendlyNets), a genome-scale metabolic model of Lachnospira pectinoschiza. It holds 10 reactions and 9 genes.
The model file names no subsystems; reactions are grouped by the subsystem or pathway that their identifiers have in BiGG, VMH, KEGG or MetaCyc, so a group may be only a fragment of its pathway.

- CDP-glucose → CDP-4-dehydro-6-deoxy-D-glucose + H2O in the cytosol. CDPglucose 4,6-hydro-lyase (EC 4.2.1.45), encoded by WP_022502955.1.
- NADP + UDP-MurNAc ⇌ UDP-N-acetylglucosamine enolpyruvate + NADPH + H+ in the cytosol. UDP-N-acetylmuramate:NADP+ oxidoreductase (EC 1.1.1.158, 1.3.1.98), encoded by WP_055306959.1.
- D-Glucosamine1-phosphate + Acetyl-CoA → N-Acetyl-D-glucosamine1-phosphate + CoA + H+ in the cytosol. Acetyl-CoA:D-glucosamine-1-phosphate N-acetyltransferase (EC 2.3.1.157), encoded by WP_055174211.1.
- UTP + N-Acetyl-D-glucosamine1-phosphate → PPi + UDP-N-acetylglucosamine in the cytosol. UTP:N-acetyl-alpha-D-glucosamine-1-phosphate uridylyltransferase (EC 2.7.7.23), encoded by WP_055174211.1 or WP_055306098.1.
- H2O + UDP-N-acetylglucosamine → N-Acetyl-D-mannosamine + UDP in the cytosol. UDP-N-acetyl-D-glucosamine 2-epimerase (EC 3.2.1.183, 5.1.3.14), encoded by WP_242858605.1.
- H2O + Phosphoenolpyruvate + N-Acetyl-D-mannosamine → Neu5Ac + Phosphate in the cytosol. phosphoenolpyruvate:N-acetyl-D-mannosamine C-(1-carboxyvinyl)transferase (phosphate-hydrolysing, 2-carboxy-2-oxoethyl-forming) (EC 2.5.1.56, 4.1.3.19), encoded by WP_055306122.1.
- UDP-N-acetylglucosamine ⇌ UDP-N-acetyl-D-mannosamine in the cytosol. UDP-N-acetyl-D-glucosamine 2-epimerase (EC 5.1.3.14), encoded by WP_242858605.1.
- UDP-N-acetylglucosamine + Phosphoenolpyruvate → Phosphate + UDP-N-acetylglucosamine enolpyruvate in the cytosol. Phosphoenolpyruvate:UDP-N-acetyl-D-glucosamine 1-carboxyvinyl-transferase (EC 2.5.1.7), encoded by WP_022502349.1.
- UDP-N-acetylglucosamine → UDP-N-acetyl-D-galactosamine in the cytosol. UDP-N-acetyl-D-glucosamine 4-epimerase (EC 5.1.3.2, 5.1.3.7), no gene assigned.
- D-Glucosamine1-phosphate ⇌ D-Glucosamine phosphate in the cytosol. D-Glucosamine 1-phosphate 1,6-phosphomutase (EC 5.4.2.10), encoded by WP_055306899.1 or WP_055306207.1.

Genes: WP_022502955.1, WP_242858605.1, WP_055306122.1, WP_055306959.1, WP_022502349.1, WP_055174211.1, WP_055306899.1, WP_055306207.1, WP_055306098.1